Cardiolipin Biosynthesis CL(a-15:0/17:0/18:0/24:0) (SMP0224438)

Organism: Homo sapiens
Category: Metabolite Pathway / Metabolic

Description
Cardiolipin (CL) is an important component of the inner mitochondrial membrane where it constitutes about 20% of the total lipid composition. It is essential for the optimal function of numerous enzymes that are involved in mitochondrial energy metabolism (Wikipedia). Cardiolipin biosynthesis occurs mainly in the mitochondria, but there also exists an alternative synthesis route for CDP-diacylglycerol that takes place in the endoplasmic reticulum. This second route may supplement this pathway. All membrane-localized enzymes are coloured dark green in the image. First, dihydroxyacetone phosphate (or glycerone phosphate) from glycolysis is used by the cytosolic enzyme glycerol-3-phosphate dehydrogenase [NAD(+)] to synthesize sn-glycerol 3-phosphate. Second, the mitochondrial outer membrane enzyme glycerol-3-phosphate acyltransferase esterifies an acyl-group to the sn-1 position of sn-glycerol 3-phosphate to form 1-acyl-sn-glycerol 3-phosphate (lysophosphatidic acid or LPA). Third, the enzyme 1-acyl-sn-glycerol-3-phosphate acyltransferase converts LPA into phosphatidic acid (PA or 1,2-diacyl-sn-glycerol 3-phosphate) by esterifying an acyl-group to the sn-2 position of the glycerol backbone. PA is then transferred to the inner mitochondrial membrane to continue cardiolipin synthesis. Fourth, magnesium-dependent phosphatidate cytidylyltransferase catalyzes the conversion of PA into CDP-diacylglycerol. Fifth, CDP-diacylglycerol--glycerol-3-phosphate 3-phosphatidyltransferase synthesizes phosphatidylglycerophosphate (PGP). Sixth, phosphatidylglycerophosphatase and protein-tyrosine phosphatase dephosphorylates PGP to form phosphatidylglycerol (PG). Last, cardiolipin synthase catalyzes the synthesis of cardiolipin by transferring a phosphatidyl group from a second CDP-diacylglycerol to PG. It requires a divalent metal cation cofactor.

Proteins
Glycerol-3-phosphate dehydrogenase [NAD(+)], cytoplasmic (GPD1, P21695); 1-Acyl-sn-glycerol-3-phosphate acyltransferase epsilon (AGPAT5, Q9NUQ2); Phosphatidate cytidylyltransferase 2 (CDS2, O95674); CDP-diacylglycerol--glycerol-3-phosphate 3-phosphatidyltransferase, mitochondrial (PGS1, Q32NB8); Phosphatidylglycerophosphatase and protein-tyrosine phosphatase 1 (PTPMT1, Q8WUK0); Cardiolipin synthase (CRLS1, Q9UJA2); Glycerol-3-phosphate acyltransferase

Genes in the diagram
GPAM

Metabolites
Anteisopentadecanoyl-CoA; CDP-DG(18:0/24:0); Coenzyme A; Cytidine monophosphate; Cytidine triphosphate; Dihydroxyacetone phosphate; Glycerol 3-phosphate; Heptadecanoyl-CoA; Hydrogen Ion; NAD; NADH; PG(16:0/16:0); Phosphate; Pyrophosphate; Water

Reactions among these elements
1. Dihydroxyacetone phosphate + NADH => Glycerol 3-phosphate + NAD; catalysed by Glycerol-3-phosphate dehydrogenase [NAD(+)], cytoplasmic (GPD1)

References
PMID 16678169, PMID 21173190, PMID 22409430, PMID 16460752, PMID 24549054, PMID 7772607, PMID 14702039, PMID 17974005